AGORA2 Klebsiella sp 4 1 44FAA: Pyruvate metabolism
Organism: Klebsiella sp 4 1 44FAA
27 reactions and 43 genes.
Reactions are grouped by the subsystem they have in other AGORA2 strains.

1. aldehyde dehydrogenase (aminoacetaldehyde, nad[c]) (AACGLYDH), EC 1.2.1.3
   Aminoacetaldehyde + H2O + NAD+ ⇌ Glycine + 2 H+ + NADH  (cytoplasm)
   Genes: HMPREF1024_RS13350 or HMPREF1024_RS15175 or HMPREF1024_RS18650

2. acetoin dehydrogenase (ACTD), EC 1.1.1.5
   (R)-Acetoin + NAD+ → Diacetyl + H+ + NADH  (cytoplasm)
   Genes: HMPREF1024_RS22145

3. 2-Oxogluterate synthase (AKGS), EC 1.2.4.2, 1.8.1.4, 2.3.1.61
   CO2 + NADH + Succinyl-CoA → 2-Oxoglutarate + CoA + NAD+  (cytoplasm)
   Genes: HMPREF1024_RS17685 or HMPREF1024_RS17680

4. alcohol dehydrogenase (glycerol) (ALCD19), EC 1.1.1.1
   D-Glyceraldehyde + H+ + NADH ⇌ Glycerol + NAD+  (cytoplasm)
   Genes: HMPREF1024_RS22830 or HMPREF1024_RS11825 or HMPREF1024_RS11065 or HMPREF1024_RS06660 or HMPREF1024_RS10025 or HMPREF1024_RS21100

5. Lactaldehyde Dehydrogenase (LCADi), EC 1.2.1.22
   H2O + (S)-lactaldehyde + NAD+ → 2 H+ + L-lactate + NADH  (cytoplasm)
   Genes: HMPREF1024_RS02865 or HMPREF1024_RS09555

6. L-Lactate dehydrogenase, irreversible (L_LACD)
   2 Ferricytochrome c + L-lactate → 2 Ferrocytochrome C + 2 H+ + Pyruvate  (cytoplasm)
   Genes: HMPREF1024_RS10050 or HMPREF1024_RS22555 or HMPREF1024_RS11430

7. D-Lactate Dehydrogenase (LDH_D), EC 1.1.1.28
   D-lactate + NAD+ ⇌ H+ + NADH + Pyruvate  (cytoplasm)
   Genes: HMPREF1024_RS09345 or HMPREF1024_RS24535

8. pyruvate formate lyase (PFL), EC 2.3.1.54
   CoA + Pyruvate → Acetyl-CoA + Formate  (cytoplasm)
   Genes: HMPREF1024_RS17075 or HMPREF1024_RS05205 or HMPREF1024_RS16705 or HMPREF1024_RS23200 or HMPREF1024_RS16710 or HMPREF1024_RS17070

9. acetaldehyde dehydrogenase (acetylating) (ACALD), EC 1.2.1.10
   Acetaldehyde + CoA + NAD+ ⇌ Acetyl-CoA + H+ + NADH  (cytoplasm)
   Genes: HMPREF1024_RS04645 or HMPREF1024_RS22830

10. Acetyl-CoA:carbon-dioxide ligase (ADP-forming) (ACCOACL), EC 6.4.1.2
   Acetyl-CoA + Carboxybiotin-carboxyl-carrier protein → Holocarboxylase (biotin covalent bound to Lys residue of apoC) + Malonyl-CoA  (cytoplasm)
   Genes: HMPREF1024_RS06765 and HMPREF1024_RS25210

11. Pyruvate-flavodoxin oxidoreductase (EC 1.2.7.-) (POR4), EC 1.2.7.1
   Acetyl-CoA + CO2 + Reduced ferredoxin ⇌ CoA + Oxidized ferredoxin + H+ + Pyruvate  (cytoplasm)
   Genes: HMPREF1024_RS09330

12. pyruvate oxidase (POX), EC 1.2.2.2
   H2O + Pyruvate + Ubiquinone-8 → Acetate + CO2 + Ubiquinol-8  (cytoplasm)
   Genes: HMPREF1024_RS16845

13. acetate kinase (ACKr), EC 2.7.2.1
   Acetate + ATP ⇌ Acetyl phosphate + ADP  (cytoplasm)
   Genes: HMPREF1024_RS25115 or HMPREF1024_RS23205

14. acylphosphatase (2) (ACYP_2), EC 3.6.1.7
   Acetyl phosphate + H2O → Acetate + H+ + phosphate  (cytoplasm)
   Genes: HMPREF1024_RS16390

15. phosphotransacetylase (PTAr), EC 2.3.1.8
   Acetyl-CoA + phosphate ⇌ Acetyl phosphate + CoA  (cytoplasm)
   Genes: HMPREF1024_RS25120

16. pyruvate decarboxylase (PYRDC), EC 4.1.1.1
   H+ + Pyruvate → Acetaldehyde + CO2  (cytoplasm)
   Genes: HMPREF1024_RS04405

17. Formate-hydrogen lyase (FHL), EC 1.2.1.2, 1.12.1.2
   Formate + H+ → CO2 + Hydrogen  (cytoplasm)

18. L-Lactate dehydrogenase (ubiquinone) (L_LACD2), EC 1.1.2.3
   L-lactate + Ubiquinone-8 → Pyruvate + Ubiquinol-8  (cytoplasm)
   Genes: HMPREF1024_RS11430 or HMPREF1024_RS10050 or HMPREF1024_RS22555

19. L-Lactate dehydrogenase (menaquinone) (L_LACD3), EC 1.1.2.3
   L-lactate + Menaquinone 8 → Menaquinol 8 + Pyruvate  (cytoplasm)
   Genes: HMPREF1024_RS11430 or HMPREF1024_RS10050 or HMPREF1024_RS22555

20. Malic Enzyme (NADP) (ME2), EC 1.1.1.40
   L-malate + NADP+ → CO2 + NADPH + Pyruvate  (cytoplasm)
   Genes: HMPREF1024_RS04685

21. phosphoenolpyruvate carboxylase, reversible (PPCr), EC 4.1.1.31
   H+ + Oxaloacetate + phosphate ⇌ CO2 + H2O + Phosphoenolpyruvate  (cytoplasm)
   Genes: HMPREF1024_RS02675

22. Dihydroxyacetone phosphotransferase (DHAPT), EC 2.7.1.121
   glycerone + Phosphoenolpyruvate → Dihydroxyacetone phosphate + Pyruvate  (cytoplasm)
   Genes: HMPREF1024_RS03355 or HMPREF1024_RS03355 or HMPREF1024_RS03355 or HMPREF1024_RS03350 or HMPREF1024_RS03355 or HMPREF1024_RS03345

23. Methylglyoxal Synthase (MGSA), EC 4.2.3.3
   Dihydroxyacetone phosphate → methylglyoxal + phosphate  (cytoplasm)
   Genes: HMPREF1024_RS16420

24. Lactoylglutathione Lyase (LGTHL), EC 4.4.1.5
   Reduced glutathione + methylglyoxal → (R)-S-lactoylglutathionate(1-)  (cytoplasm)
   Genes: HMPREF1024_RS21790

25. Hydroxyacylglutathione Hydrolase (GLYOX), EC 3.1.2.6
   H2O + (R)-S-lactoylglutathionate(1-) → Reduced glutathione + H+ + D-lactate  (cytoplasm)
   Genes: HMPREF1024_RS01935

26. D-Lactate dehydrogenase irreversible (D_LACD), EC 1.1.2.4, 1.1.2.5
   2 Ferricytochrome c + D-lactate → 2 Ferrocytochrome C + 2 H+ + Pyruvate  (cytoplasm)
   Genes: HMPREF1024_RS24535 or HMPREF1024_RS09345

27. D-lactate dehydrogenase (LDH_D2), EC 1.1.2.4
   D-lactate + Ubiquinone-8 → Pyruvate + Ubiquinol-8  (cytoplasm)
   Genes: HMPREF1024_RS24535 or HMPREF1024_RS09345